protocatechuate degradation I (meta-cleavage pathway) in an organism or community that the file does not name
Subsystem of ecoli_k12-draft (kshitijtandon/fisabio-gapseq-workshop), a genome-scale metabolic model of an organism or community that the file does not name. It holds 3 reactions and 10 genes.

reaction | equation | compartment | EC | gene rule | PMID
oxaloacetate carboxy-lyase (pyruvate-forming) | H+ + Oxaloacetate → CO2 + Pyruvate | cytosol | 1.1.1.38 | NP_416364.1 or NP_415996.2 or NP_416958.1 | -
D-4-Hydroxy-2-oxoglutarate glyoxylate-lyase | (2R)-2-hydroxy-4-oxopentanedioate ⇌ Pyruvate + Glyoxalate | cytosol | 4.1.2.55, 4.1.2.14 | NP_416364.1 | -
5-carboxymethyl-2-hydroxymuconic-semialdehyde:NAD+ oxidoreductase | H2O + NAD + 5-Carboxymethyl-2-hydroxymuconic semialdehyde ⇌ 2 H+ + NADH + 5-Carboxymethyl-2-hydroxymuconate | cytosol | 1.2.1.60 | NP_414846.1 or NP_415816.1 or NP_415903.4 or NP_415933.1 or NP_415961.1 or NP_417147.1 or NP_418045.4 | -

Genes: NP_416364.1, NP_415996.2, NP_416958.1, NP_414846.1, NP_415816.1, NP_415903.4, NP_415933.1, NP_415961.1, NP_417147.1, NP_418045.4